One subsystem of AGORA2 Escherichia coli KTE106, a genome-scale metabolic model of Escherichia coli KTE106, version 2.01: 8 reactions and 15 genes.

1. 2-Dehydro-3-deoxy-L-arabinonate hydro-lyase, EC 4.2.1.43
   2-Dehydro-3-deoxy-L-pentonate -> 2,5-Dioxopentanoate + H2O  (cytosol)
   Genes: WP_000048190.1 or WI9_RS14210

2. L-ascorbate 6-phosphate lactonase, EC 3.1.1.-
   L-ascorbate-6-phosphate + H2O -> 3-keto-L-gulonate-6-phosphate + H+  (cytosol)
   Genes: WI9_RS03315

3. galactarate dehydratase, EC 4.2.1.42
   D-Galactarate -> 5-Dehydro-4-deoxy-D-glucarate + H2O  (cytosol)
   Genes: WI9_RS09080 or (WI9_RS24140 or WP_000699467.1 or WP_000699425.1 or WP_001226622.1 or WI9_RS14270 or WI9_RS05565)

4. 5-dehydro-4-deoxyglucarate aldolase, EC 4.1.2.20
   5-Dehydro-4-deoxy-D-glucarate -> 2-Hydroxy-3-oxopropanoate + Pyruvate  (cytosol)
   Genes: WI9_RS09090

5. 2-dehydro-3-deoxyglucarate aldolase (EC 4.1.2.20)
   2-Hydroxy-3-oxopropanoate + Pyruvate <-> 2-Dehydro-3-deoxy-D-glucarate  (cytosol)
   Genes: WI9_RS09090

6. glucarate dehydratase, EC 4.2.1.40
   D-glucarate(2-) -> 5-Dehydro-4-deoxy-D-glucarate + H2O  (cytosol)
   Genes: WP_001536253.1 or WP_000098230.1 or WI9_RS10935

7. D-glucarate hydro-lyase, EC 4.2.1.40
   D-glucarate(2-) -> 2-Dehydro-3-deoxy-D-glucarate + H2O  (cytosol)
   Genes: WP_001536253.1 or WP_000098230.1 or WI9_RS10935

8. L-Gulono-1,4-lactone lactonohydrolase
   L-gulono-1,4-lactone + H2O <-> L-gulonate + H+  (cytosol)
   Genes: WP_000635528.1

Genes: WP_000048190.1, WI9_RS14210, WI9_RS09090, WI9_RS03315, WI9_RS09080, WI9_RS24140, WP_000699467.1, WP_000699425.1, WP_001226622.1, WI9_RS14270, WI9_RS05565, WP_001536253.1, WP_000098230.1, WI9_RS10935, WP_000635528.1

Subsystem: Ascorbate and aldarate metabolism